Glycine and Serine Metabolism in an organism or community that the file does not name
Subsystem of iAF692modified (desmondlun/MOST), a genome-scale metabolic model of an organism or community that the file does not name. It holds 4 reactions.
The model file names no subsystems; reactions are grouped by the subsystem or pathway that their identifiers have in BiGG, VMH, KEGG or MetaCyc, so a group may be only a fragment of its pathway.

reaction | equation | compartment | EC | gene rule | PMID
phosphoglycerate dehydrogenase | 3-Phospho-D-glycerate + Nicotinamide adenine dinucleotide -> 3-Phosphohydroxypyruvate + H+ + Nicotinamide adenine dinucleotide - reduced | cytosol | 1.1.1.95 | - | -
phosphoserine transaminase | 3-Phosphohydroxypyruvate + L-Glutamate -> 2-Oxoglutarate + O-Phospho-L-serine | cytosol | 2.6.1.52 | - | -
S -alpha-hydroxyglutarate dehydrogenase | S -2-Hydroxyglutarate + Nicotinamide adenine dinucleotide <-> 2-Oxoglutarate + H+ + Nicotinamide adenine dinucleotide - reduced | cytosol | 1.1.1.272, 1.1.1.399, 1.1.1. | - | -
phosphoserine phosphatase L-serine | H2O + O-Phospho-L-serine -> Phosphate + L-Serine | cytosol | 3.1.3.3 | - | -